UDP-alpha-D-glucose biosynthesis I in an organism or community that the file does not name
Subsystem of GCA_010120595.1 (dienerlab/2026_strain_course), a genome-scale metabolic model of an organism or community that the file does not name. It holds 7 reactions and 3 genes.

- UTP + Glucose-1-phosphate ⇌ PPi + UDP-glucose in the cytosol. UTP:alpha-D-glucose-1-phosphate uridylyltransferase (EC 2.7.7.64, 2.7.7.9), encoded by CP038020_1_205.
- Glucose-1-phosphate ⇌ D-glucose-6-phosphate in the cytosol. alpha-D-Glucose 1-phosphate 1,6-phosphomutase (EC 5.4.2.2), encoded by CP038020_1_1358.
- Ribose 1-phosphate ⇌ ribose-5-phosphate in the cytosol. D-Ribose 1,5-phosphomutase (EC 5.4.2.7), encoded by CP038020_1_1358 or CP038020_1_1655.
- alpha-D-Hexose 1-phosphate ⇌ alpha-D-Hexose 6-phosphate in the cytosol. alpha-D-Hexose 1-phosphate 1,6-phosphomutase (EC 5.4.2.2), encoded by CP038020_1_1358.
- UTP + beta-L-Arabinose 1-phosphate ⇌ PPi + UDP-L-arabinose in the cytosol. UTP:beta-L-arabinose-1-phosphate uridylyltransferase (EC 2.7.7.64, 2.7.7.9), encoded by CP038020_1_205.
- Glucose-1-phosphate ⇌ beta-D-Glucose 6-phosphate in the cytosol. alpha-D-glucose 1,6-phosphomutase (EC 5.4.2.2), encoded by CP038020_1_1358.
- Ribose 1-phosphate ⇌ alpha-D-Ribose 5-phosphate in the cytosol. D-Ribose 1,5-phosphomutase (EC 5.4.2.7), encoded by CP038020_1_1358 or CP038020_1_1655.